N-glycan degradation in Escherichia coli 96 0107
Subsystem of AGORA2 Escherichia coli 96 0107, a genome-scale metabolic model of Escherichia coli 96 0107, version 2.01. It holds 8 reactions and 8 genes.

1. CMP-N-acetylneuraminate:alpha-N-acetylneuraminyl-2,3-beta-D-galactoside alpha-2,8-N-acetylneuraminyltransferase
   CMP-N-acetyl-beta-neuraminate(2-) + alpha-N-acetylneuraminosyl-(2->3)-beta-D-galactosyl-(1->4)-beta-D-glucosylceramide(1-) ⇌ CMP + GD3 + H+  (cytosol)
   Genes: WP_000347215.1 or BD89_RS21255

2. CMP-N-acetylneuraminate:alpha-N-acetylneuraminyl-2,3-beta-D-galactoside alpha-2,8-N-acetylneuraminyltransferase
   alpha-N-Acetylneuraminyl-2,3-beta-D-galactosyl-R + CMP-N-acetyl-beta-neuraminate(2-) ⇌ alpha-N-Acetylneuraminyl-2,8-alpha-N-acetylneuraminyl-2,3-beta-D- galactosyl-R + CMP + H+  (cytosol)
   Genes: WP_000347215.1 or BD89_RS21255

3. Acylneuraminyl hydrolase
   N-acetylneuraminate + GT1b ⇌ GQ1 + H2O  (cytosol)
   Genes: WP_000871478.1

4. Acylneuraminyl hydrolase
   N-acetylneuraminate + D-galactosyl-N-acylsphingosine + H+ ⇌ N-Acetylneuraminyl-Galactosylceramide + H2O  (cytosol)
   Genes: WP_000871478.1

5. beta-L-galactose-1-phosphate phosphohydrolase
   D-galactopyranose 1-phosphate + H2O ⇌ L-Galactose + phosphate  (cytosol)
   Genes: WP_001302045.1

6. Dolichyl-beta-D-mannosyl-phosphate dolichylphosphohydrolase
   Dolichyl phosphate D-mannose, human liver homolog + 10 H2O ⇌ dolichyl phosphate(2-) + 10 H+ + 10 D-Mannose  (cytosol)
   Genes: WP_001302384.1

7. D-Galactosyl-N-acetyl-D-galactosaminyl-(N-acetylneuraminyl)-D- galactosyl-D-glucosylceramide galactohydrolase
   ganglioside GM1 + H2O ⇌ N-Acetyl-D-galactosaminyl-1,4-beta-N-acetylneuraminyl-2,3-alpha-D- galactosyl-1,4-beta-D-glucosylceramide + D-Galactose  (cytosol)
   Genes: BD89_RS21640

8. UDP-alpha-D-galactose:D-galactosyl-(1->4)-beta-D-glucosyl-R 3-beta-galactosyltransferase
   D-Galactosyl-1,4-beta-D-glucosyl-R + UDP-D-galactose(2-) ⇌ D-Galactosyl-1,3-beta-D-galactosyl-1,4-beta-D-glucosyl-R + H+ + UDP  (cytosol)
   Genes: BD89_RS22435 or WP_000139661.1